One subsystem of AGORA2 Escherichia coli Envira 10 1, a genome-scale metabolic model of Escherichia coli Envira 10 1, version 2.01: 9 reactions and 10 genes.

reaction | equation | compartment | EC | gene rule | PMID
Ferrochelatase, Cytosol | Fe2+ + Protoporphyrin → 2 H+ + Protoheme | cytosol | - | ECENVIRA101_RS05375 | -
Heme O synthase | Farnesyl diphosphate + H2O + Protoheme → Heme O + Diphosphate | cytosol | 2.5.1.- | ECENVIRA101_RS05135 | -
glutamate-1-semialdehyde aminotransferase | L-Glutamate 1-semialdehyde ⇌ 5-Amino-4-oxopentanoate | cytosol | 5.4.3.8 | ECENVIRA101_RS03005 | -
Porphobilinogen Synthase | 2 5-Amino-4-oxopentanoate → 2 H2O + H+ + Porphobilinogen | cytosol | 4.2.1.24 | ECENVIRA101_RS04830 | -
Hydroxymethylbilane Synthase | H2O + 4 Porphobilinogen → Hydroxymethylbilane + 4 Ammonium | cytosol | 2.5.1.61, 4.3.1.8 | ECENVIRA101_RS24820 | -
Uroporphyrinogen-Iii Synthase | Hydroxymethylbilane → H2O + Uroporphyrinogen III | cytosol | 4.2.1.75 | ECENVIRA101_RS24815 or (ECENVIRA101_RS04675 or WP_001275861.1) | -
Uroporphyrinogen Decarboxylase (Uroporphyrinogen Iii) | 4 H+ + Uroporphyrinogen III → 4 CO2 + Coproporphyrinogen III | cytosol | 4.1.1.37 | ECENVIRA101_RS01375 | -
Coproporphyrinogen Oxidase (O2 Required) | Coproporphyrinogen III + 2 H+ + O2 → 2 CO2 + 2 H2O + Protoporphyrinogen IX | cytosol | 1.3.3.3 | ECENVIRA101_RS16620 | -
uroporphyrinogen decarboxylase (uroporphyrinogen I) | UroporphyrinogenI + 4 H+ → 4 CO2 + Coproporphyrinogen I | cytosol | 4.1.1.37 | ECENVIRA101_RS01375 | -

Genes: ECENVIRA101_RS16620, ECENVIRA101_RS05375, ECENVIRA101_RS03005, ECENVIRA101_RS05135, ECENVIRA101_RS24820, ECENVIRA101_RS04830, ECENVIRA101_RS24815, ECENVIRA101_RS04675, WP_001275861.1, ECENVIRA101_RS01375

Subsystem: Heme synthesis